One subsystem of AGORA2 Enterococcus faecalis TX0102, a genome-scale metabolic model of Enterococcus faecalis TX0102, version 2.01: 10 reactions and 10 genes.

1. 4-(cytidine 5-diphospho)-2-C-methyl-D-erythritol kinase, EC 2.7.1.148
   4-(cytidine 5-diphospho)-2-C-methyl-D-erythritol + ATP => 2-phospho-4-(cytidine 5-diphospho)-2-C-methyl-D-erythritol + ADP + H+  (cytosol)
   Genes: HMPREF9504_RS11015

2. 2-C-methyl-D-erythritol 2,4-cyclodiphosphate synthase, EC 4.6.1.12
   2-phospho-4-(cytidine 5-diphospho)-2-C-methyl-D-erythritol => 2-C-methyl-D-erythritol 2,4-cyclodiphosphate + CMP  (cytosol)
   Genes: HMPREF9504_RS10970 or WP_002392568.1

3. geranylgeranyltranstransferase, EC 2.5.1.81
   2-trans,6-trans,10-trans-geranylgeranyl diphosphate(3-) + Isopentenyl diphosphate => all-trans-Pentaprenyl diphosphate + Diphosphate  (cytosol)
   Genes: (HMPREF9504_RS04730 or HMPREF9504_RS17040) or HMPREF9504_RS17045

4. trans-pentaprenyltranstransferase, EC 2.5.1.90
   Isopentenyl diphosphate + all-trans-Pentaprenyl diphosphate => all-trans-Hexaprenyl diphosphate + Diphosphate  (cytosol)
   Genes: (HMPREF9504_RS17040 or HMPREF9504_RS04730) or HMPREF9504_RS17045

5. trans-hexaprenyltranstransferase, EC 2.5.1.30
   all-trans-Hexaprenyl diphosphate + Isopentenyl diphosphate => all-trans-Heptaprenyl diphosphate + Diphosphate  (cytosol)
   Genes: HMPREF9504_RS17045 and (HMPREF9504_RS04730 or HMPREF9504_RS17040)

6. all-trans-Heptaprenyltransferase, EC 2.5.1.90
   all-trans-Heptaprenyl diphosphate + Isopentenyl diphosphate => all-trans-Octaprenyl diphosphate + Diphosphate  (cytosol)

7. dimethylallyl-diphosphate:leachianone-G 2-dimethylallyltransferase
   Dimethylallyl diphosphate + Leachianone G <=> Diphosphate + Sophoraflavanone G  (cytosol)
   Genes: HMPREF9504_RS04505

8. dimethylallyl-diphosphate:naringenin 8-dimethylallyltransferase
   Dimethylallyl diphosphate + Naringenin <=> Flavaprenin + Diphosphate  (cytosol)
   Genes: HMPREF9504_RS17070 or WP_002354752.1

9. S-prenyl-L-cysteine:oxygen oxidoreductase
   H2O + O2 + Prenyl-L-cysteine => L-cysteine + Hydrogen peroxide + Prenal  (cytosol)
   Genes: WP_002357448.1

10. prenyl transferase, EC 2.5.1.30
   Farnesyl diphosphate + 4 Isopentenyl diphosphate => all-trans-Heptaprenyl diphosphate + 4 Diphosphate  (cytosol)

Genes: HMPREF9504_RS11015, HMPREF9504_RS04730, HMPREF9504_RS17040, HMPREF9504_RS17045, HMPREF9504_RS04505, HMPREF9504_RS10970, WP_002392568.1, HMPREF9504_RS17070, WP_002354752.1, WP_002357448.1

Subsystem: Terpenoid backbone biosynthesis